AGORA2 Campylobacter jejuni subsp jejuni S3: Urea cycle
Organism: Campylobacter jejuni subsp jejuni S3
8 reactions and 8 genes.

1. N-acetylglutamate synthase, EC 2.3.1.1
   Acetyl-CoA + L-glutamate → N-acetyl-L-glutamate(2-) + Coenzyme A + proton  (cytosol)
   Genes: 718271.4.215.peg

2. Acetylornithine deacetylase, reversible, EC 3.5.1.14, 3.5.1.16
   N(2)-acetyl-L-ornithine + Water ⇌ Acetate + Ornithine  (cytosol)
   Genes: 718271.4.217.peg

3. Glycine Amidinotransferase, Cytosolic, EC 2.1.4.1
   L-arginine + Glycine ⇌ guanidinoacetic acid + Ornithine  (cytosol)
   Genes: WP_002851728.1 or CJS3_RS01340

4. ornithine carbamoyltransferase, EC 2.1.3.3
   Carbamoyl phosphate + Ornithine ⇌ L-citrulline + proton + hydrogenphosphate  (cytosol)
   Genes: 718271.4.1037_21.peg

5. Ornithine Decarboxylase, EC 4.1.1.17
   proton + Ornithine → Carbon dioxide + Putrescine  (cytosol)
   Genes: CJS3_RS01490 or WP_002867747.1

6. Spermidine Synthase, EC 2.5.1.16
   S-Adenosylmethioninamine + Putrescine → 5-Methylthioadenosine + proton + Spermidine  (cytosol)

7. N-acetyl-g-glutamyl-phosphate reductase, EC 1.2.1.38
   2-acetamido-5-oxopentanoate + Nicotinamide adenine dinucleotide phosphate + hydrogenphosphate ⇌ N-acetyl-L-gamma-glutamyl phosphate(3-) + proton + Nicotinamide adenine dinucleotide phosphate - reduced  (cytosol)
   Genes: 718271.4.216.peg

8. L-Glutamate 5-Semialdehyde Dehydratase (Spontaneous)
   L-Glutamate 5-semialdehyde → 1-Pyrroline-5-carboxylate + Water + proton  (cytosol)